# Methane metabolism - Yersinia pseudotuberculosis IP 32953 (serotype I)
KEGG pathway yps00680
Organism: Yersinia pseudotuberculosis IP 32953 (serotype I) (Prokaryotes > Bacteria > Enterobacteria > Yersinia)
The steps and any description are KEGG's general ones. This genome's genes are matched to them by orthology.
Class: Metabolism > Energy metabolism

Serine biosynthesis, glycerate-3P => serine (module M00020, complete in this genome):
Step 1: 3-Phospho-D-glycerate => 3-Phosphonooxypyruvate. 3-Phospho-D-glycerate + NAD+ <=> 3-Phosphonooxypyruvate + NADH + H+ (R01513, EC 1.1.1.95). Catalysed by D-3-phosphoglycerate dehydrogenase / 2-oxoglutarate reductase: YPTB1320, serA (YPTB3189).
Step 2: 3-Phosphonooxypyruvate => O-Phospho-L-serine. O-Phospho-L-serine + 2-Oxoglutarate <=> 3-Phosphonooxypyruvate + L-Glutamate (R04173, EC 2.6.1.52). Catalysed by phosphoserine aminotransferase: serC (YPTB1414).
Step 3: O-Phospho-L-serine => L-Serine. O-Phospho-L-serine + H2O <=> L-Serine + Orthophosphate (R00582, EC 3.1.3.3). Catalysed by phosphoserine phosphatase: serB (YPTB0586).

Formaldehyde assimilation, xylulose monophosphate pathway (module M00344, partly present):
Step 1: Formaldehyde => Glycerone. Reaction R01440. No gene is listed for this step.
Step 2: Glycerone => Glycerone phosphate. Reaction R01011. No gene is listed for this step.
Step 3: Glycerone phosphate <=> D-Fructose 1,6-bisphosphate. D-Fructose 1,6-bisphosphate <=> Glycerone phosphate + D-Glyceraldehyde 3-phosphate (R01068, EC 4.1.2.13). Catalysed by fructose-bisphosphate aldolase, class II: fbaA (YPTB3195), YPTB3803.
Step 4: D-Fructose 1,6-bisphosphate => D-Fructose 6-phosphate. D-Fructose 1,6-bisphosphate + H2O <=> D-Fructose 6-phosphate + Orthophosphate (R00762, EC 3.1.3.11). Catalysed by fructose-1,6-bisphosphatase II: glpX (YPTB0085); fructose-1,6-bisphosphatase I: fbp (YPTB0456).

Further reactions:
Glycine => L-Serine. 5,10-Methylenetetrahydrofolate + Glycine + H2O <=> Tetrahydrofolate + L-Serine (R00945, EC 2.1.2.1). Catalysed by glycine hydroxymethyltransferase: glyA (YPTB2869).
2-Phospho-D-glycerate <=> Phosphoenolpyruvate. 2-Phospho-D-glycerate <=> Phosphoenolpyruvate + H2O (R00658, EC 4.2.1.11). Catalysed by enolase 1/2/3: eno (YPTB0755).
Phosphoenolpyruvate => Oxaloacetate. Orthophosphate + Oxaloacetate <=> H2O + Phosphoenolpyruvate + CO2 (R00345, EC 4.1.1.31). Catalysed by phosphoenolpyruvate carboxylase: ppc (YPTB0108).
Oxaloacetate => (S)-Malate. (S)-Malate + NAD+ <=> Oxaloacetate + NADH + H+ (R00342, EC 1.1.1.37). Catalysed by malate dehydrogenase: mdh (YPTB0460).
Acetate <=> Acetyl phosphate. ATP + Acetate <=> ADP + Acetyl phosphate (R00315, EC 2.7.2.1). Catalysed by acetate kinase: ackA (YPTB2597).
Acetyl phosphate <=> Acetyl-CoA. Acetyl-CoA + Orthophosphate <=> CoA + Acetyl phosphate (R00230, EC 2.3.1.8). Catalysed by phosphate acetyltransferase: pta (YPTB2598).
Acetate <=> Acetyl-CoA. ATP + Acetate + CoA <=> AMP + Diphosphate + Acetyl-CoA (R00235, EC 6.2.1.1). Catalysed by acetyl-CoA synthetase: rcs (YPTB0308).
(2R)-3-Sulfolactate => 3-Sulfopyruvate. (2R)-3-Sulfolactate + NAD+ <=> 3-Sulfopyruvate + NADH + H+ (R07136, EC 1.1.1.37). Catalysed by malate dehydrogenase: mdh.
D-Fructose 6-phosphate => D-Fructose 1,6-bisphosphate. ATP + D-Fructose 6-phosphate <=> ADP + D-Fructose 1,6-bisphosphate (R00756, EC 2.7.1.11). Catalysed by 6-phosphofructokinase 1: pfkA (YPTB0074).
L-Serine => 5,10-Methylenetetrahydromethanopterin. L-Serine + 5,6,7,8-Tetrahydromethanopterin <=> 5,10-Methylenetetrahydromethanopterin + Glycine + H2O (R09099, EC 2.1.2.1). Catalysed by glycine hydroxymethyltransferase: glyA.
2-Phospho-D-glycerate <=> 3-Phospho-D-glycerate (R01518, EC 5.4.2.11, 5.4.2.12). Catalysed by 2,3-bisphosphoglycerate-dependent phosphoglycerate mutase: gpmA (YPTB1166); 2,3-bisphosphoglycerate-independent phosphoglycerate mutase: YPTB0060; 2,3-bisphosphoglycerate-dependent phosphoglycerate mutase: gpmB (YPTB0598).
Formate => CO2. Formate + NAD+ <=> H+ + CO2 + NADH (R00519, EC 1.17.1.9). Catalysed by formate dehydrogenase major subunit: fdoG (YPTB3927); formate dehydrogenase iron-sulfur subunit: fdoH (YPTB3928); formate dehydrogenase subunit gamma: fdoI (YPTB3929).
CO2 => Formate. CO2 + Hydrogen <=> Formate (R12754, EC 1.17.98.5). Catalysed by formate dehydrogenase (hydrogenase) / hydrogen-dependent carbon dioxide reductase: fdhF (YPTB0398).
Pyruvate => Phosphoenolpyruvate. ATP + Pyruvate + H2O <=> AMP + Phosphoenolpyruvate + Orthophosphate (R00199, EC 2.7.9.2). Catalysed by pyruvate, water dikinase: ppsA (YPTB2318).
S-(Hydroxymethyl)glutathione => S-Formylglutathione. S-(Hydroxymethyl)glutathione + NAD+ <=> S-Formylglutathione + NADH + H+ (R06983, EC 1.1.1.284). Catalysed by S-(hydroxymethyl)glutathione dehydrogenase / alcohol dehydrogenase: YPTB1517.
S-Formylglutathione => Formate. S-Formylglutathione + H2O <=> Formate + Glutathione (R00527, EC 3.1.2.12). Catalysed by S-formylglutathione hydrolase: YPTB1516.
5,6,7,8-Tetrahydromethanopterin + Formaldehyde => 5,10-Methylenetetrahydromethanopterin. 5,6,7,8-Tetrahydromethanopterin + Formaldehyde <=> 5,10-Methylenetetrahydromethanopterin + H2O (R08058, EC 4.2.1.147). Catalysed by 5,6,7,8-tetrahydromethanopterin hydro-lyase: YPTB2503.

Modules complete in this genome:
Serine biosynthesis, glycerate-3P => serine (M00020)
